One subsystem of 1196181.4 (emmamglass/PATHGENN), a genome-scale metabolic model of Listeria monocytogenes serotype 1/2a str. 04-5457: 8 reactions and 8 genes.
The model file names no subsystems; reactions are grouped by the subsystem or pathway that their identifiers have in BiGG, VMH, KEGG or MetaCyc, so a group may be only a fragment of its pathway.
Identifiers like lmo:lmo1072 are KEGG genes, often of other species, which seem to stand in for this genome's matching genes.

1. Pyruvic Carboxylase, EC 6.4.1.1
   H2CO3 + ATP + Pyruvate => Oxaloacetate + ADP + Phosphate + H+  (cytosol)
   Genes: lmo:lmo1072

2. Citrate Synthase, EC 2.3.3.1, 2.3.3.16, 2.3.3.3
   H2O + Acetyl-CoA + Oxaloacetate => CoA + H+ + Citrate  (cytosol)
   Genes: lmo:lmo1567

3. Aconitate Hydratase, EC 4.2.1.3, 4.2.1.4
   Citrate <=> H2O + cis-Aconitate  (cytosol)
   Genes: lmn:LM5578_1788

4. Aconitate Hydratase, Cytoplasmic, Putative / Citrate Hydro-Lyase/Aconitase, Putative, EC 4.2.1.3
   cis-Aconitate + H2O <=> Isocitrate  (cytosol)
   Genes: lmn:LM5578_1788

5. Isocitrate:Nadp+ Oxidoreductase, EC 1.1.1.42
   NADP + Isocitrate <=> NADPH + H+ + Oxalosuccinate  (cytosol)
   Genes: lmo:lmo1566

6. IDH (ambiguous), EC 1.1.1.42, 4.1.1.-
   Oxalosuccinate + H+ => CO2 + 2-Oxoglutarate  (cytosol)
   Genes: lmo:lmo1566

7. Fumarate Hydratase, EC 4.2.1.2
   L-Malate <=> H2O + Fumarate  (cytosol)
   Genes: lmo:lmo2225 or ccv:CCV52592_0433

8. Complex_II, EC 1.3.5.1
   Succinate + Q <=> QH2 + Fumarate  (cytosol)
   Genes: lmn:LM5578_0390 or law:LACWKB8_0528

Genes: lmo:lmo1072, lmn:LM5578_1788, lmo:lmo1567, lmo:lmo2225, ccv:CCV52592_0433, lmo:lmo1566, lmn:LM5578_0390, law:LACWKB8_0528

Subsystem: Citrate cycle (TCA cycle)